Arginine and proline metabolism - Agrobacterium tumefaciens Ach5
KEGG pathway atf00330
Organism: Agrobacterium tumefaciens Ach5 (Prokaryotes > Bacteria > Alphaproteobacteria > Agrobacterium)
Derived from the reference map by orthology, which does not show that the pathway is active here.
Class: Metabolism > Amino acid metabolism

Proline biosynthesis, glutamate => proline (module M00015, complete in this genome)
1) L-Glutamate => L-Glutamyl 5-phosphate. ATP + L-Glutamate <=> ADP + L-Glutamyl 5-phosphate (R00239, EC 2.7.2.11). Catalysed by glutamate 5-kinase: proB (Ach5_26640).
2) L-Glutamyl 5-phosphate => L-Glutamate 5-semialdehyde. L-Glutamate 5-semialdehyde + Orthophosphate + NADP+ <=> L-Glutamyl 5-phosphate + NADPH + H+ (R03313, EC 1.2.1.41). Catalysed by glutamate-5-semialdehyde dehydrogenase: proA (Ach5_26630).
3) L-Glutamate 5-semialdehyde <=> (S)-1-Pyrroline-5-carboxylate. L-Glutamate 5-semialdehyde <=> (S)-1-Pyrroline-5-carboxylate + H2O (R03314). Non-enzymatic.
4) (S)-1-Pyrroline-5-carboxylate <=> L-Proline. L-Proline + NADP+ <=> (S)-1-Pyrroline-5-carboxylate + NADPH + H+ (R01251, EC 1.5.1.2). Catalysed by pyrroline-5-carboxylate reductase: proC (Ach5_20860), proC (Ach5_37550).

Polyamine biosynthesis, arginine => ornithine => putrescine (module M00134, complete in this genome)
1) L-Arginine => L-Ornithine. L-Arginine + H2O <=> L-Ornithine + Urea (R00551, EC 3.5.3.1). Catalysed by arginase: arcA (Ach5_37890).
2) L-Ornithine => Putrescine. L-Ornithine <=> Putrescine + CO2 (R00670, EC 4.1.1.17). Catalysed by ornithine decarboxylase: speF (Ach5_30480).

Proline degradation, proline => glutamate (module M00970, complete in this genome)
1) L-Proline => (S)-1-Pyrroline-5-carboxylate. L-Proline + Quinone <=> (S)-1-Pyrroline-5-carboxylate + Hydroquinone (R01253, EC 1.5.5.2). Catalysed by RHH-type transcriptional regulator, proline utilization regulon repressor / proline dehydrogenase / delta 1-pyrroline-5-carboxylate dehydrogenase: putA (Ach5_39300).
2) (S)-1-Pyrroline-5-carboxylate <=> L-Glutamate 5-semialdehyde. L-Glutamate 5-semialdehyde <=> (S)-1-Pyrroline-5-carboxylate + H2O (R03314). Non-enzymatic.
3) L-Glutamate 5-semialdehyde => L-Glutamate. L-Glutamate 5-semialdehyde + NADP+ + H2O <=> L-Glutamate + NADPH + H+ (R13148, EC 1.2.1.88). Catalysed by RHH-type transcriptional regulator, proline utilization regulon repressor / proline dehydrogenase / delta 1-pyrroline-5-carboxylate dehydrogenase: putA.

Further reactions
* Agmatine => Putrescine. Agmatine + H2O <=> Putrescine + Urea (R01157, EC 3.5.3.11). Catalysed by agmatinase: speB (Ach5_11530), speB (Ach5_37290).
* N4-Acetylaminobutanal => 4-Acetamidobutanoate. N4-Acetylaminobutanal + NAD+ + H2O <=> 4-Acetamidobutanoate + NADH + H+ (R05050, EC 1.2.1.3). Catalysed by aldehyde dehydrogenase (NAD+): Ach5_32630, Ach5_49760, Ach5_50690, Ach5_47420, Ach5_48430.
* gamma-L-Glutamylputrescine => gamma-Glutamyl-gamma-aminobutyraldehyde. gamma-L-Glutamylputrescine + H2O + Oxygen <=> gamma-Glutamyl-gamma-aminobutyraldehyde + Ammonia + Hydrogen peroxide (R07415, EC 1.4.3.-). Catalysed by gamma-glutamylputrescine oxidase: ordL (Ach5_05260), ordL (Ach5_01780), ordL (Ach5_28010), Ach5_47370.
* (S)-1-Pyrroline-5-carboxylate <=> L-Proline. L-Proline + NAD+ <=> (S)-1-Pyrroline-5-carboxylate + NADH + H+ (R01248, EC 1.5.1.2). Catalysed by pyrroline-5-carboxylate reductase: proC.
* Octopine => L-Arginine. Octopine + H2O + Acceptor <=> L-Arginine + Pyruvate + Reduced acceptor (R12707). Catalysed by octopine oxidase subunit A: noxA (Ach5_51580); octopine oxidase subunit B: noxB (Ach5_51600).
* 4-Aminobutyraldehyde => 4-Aminobutanoate. 4-Aminobutyraldehyde + NADP+ + H2O <=> 4-Aminobutanoate + NADPH + H+ (R01986, EC 1.2.1.3). Catalysed by aldehyde dehydrogenase (NAD+): Ach5_32630, Ach5_49760, Ach5_50690, Ach5_47420, Ach5_48430.
* 4-Aminobutyraldehyde => 4-Aminobutanoate. 4-Aminobutyraldehyde + NAD+ + H2O <=> 4-Aminobutanoate + NADH + H+ (R02549, EC 1.2.1.3). Catalysed by aldehyde dehydrogenase (NAD+): Ach5_32630, Ach5_49760, Ach5_50690, Ach5_47420, Ach5_48430.
* Putrescine => 4-Aminobutyraldehyde. Putrescine + Pyruvate <=> 4-Aminobutyraldehyde + L-Alanine (R08714, EC 2.6.1.113). Catalysed by putrescine---pyruvate transaminase: Ach5_09260, Ach5_32690.
* Carboxyspermidine => Spermidine. Carboxyspermidine <=> Spermidine + CO2 (R09081, EC 4.1.1.96). Catalysed by carboxynorspermidine decarboxylase: nspC (Ach5_39410).
* Creatinine <=> Creatine. Creatinine + H2O <=> Creatine (R01884, EC 3.5.2.10). Catalysed by creatinine amidohydrolase: Ach5_42020, Ach5_45470.
* Creatinine => N-Methylhydantoin. Creatinine + H2O <=> N-Methylhydantoin + Ammonia (R02922, EC 3.5.4.21). Catalysed by cytosine/creatinine deaminase: Ach5_46410.
* N-Methylhydantoin <=> N-Carbamoylsarcosine. ATP + N-Methylhydantoin + 2 H2O <=> ADP + Orthophosphate + N-Carbamoylsarcosine (R03187, EC 3.5.2.14). Catalysed by N-methylhydantoinase A: hyuA (Ach5_51900), hyuA (Ach5_27900), hyuA (Ach5_27940); N-methylhydantoinase B: hyuB (Ach5_51910), hyuB (Ach5_27890), hyuB (Ach5_27930).
* L-Glutamate 5-semialdehyde => L-Glutamate. L-Glutamate 5-semialdehyde + NAD+ + H2O <=> L-Glutamate + NADH + H+ (R00245, EC 1.2.1.88). Catalysed by RHH-type transcriptional regulator, proline utilization regulon repressor / proline dehydrogenase / delta 1-pyrroline-5-carboxylate dehydrogenase: putA.
* (S)-1-Pyrroline-5-carboxylate => L-Glutamate. (S)-1-Pyrroline-5-carboxylate + NAD+ + 2 H2O <=> L-Glutamate + NADH + H+ (R00707, EC 1.2.1.88). Catalysed by RHH-type transcriptional regulator, proline utilization regulon repressor / proline dehydrogenase / delta 1-pyrroline-5-carboxylate dehydrogenase: putA.
* L-1-Pyrroline-3-hydroxy-5-carboxylate => Hydroxyproline. Hydroxyproline + NAD+ <=> L-1-Pyrroline-3-hydroxy-5-carboxylate + NADH + H+ (R03291, EC 1.5.1.2). Catalysed by pyrroline-5-carboxylate reductase: proC.
* L-1-Pyrroline-3-hydroxy-5-carboxylate => Hydroxyproline. Hydroxyproline + NADP+ <=> L-1-Pyrroline-3-hydroxy-5-carboxylate + NADPH + H+ (R03293, EC 1.5.1.2). Catalysed by pyrroline-5-carboxylate reductase: proC.
* L-4-Hydroxyglutamate semialdehyde => L-erythro-4-Hydroxyglutamate. L-erythro-4-Hydroxyglutamate + NADH + H+ <=> L-4-Hydroxyglutamate semialdehyde + NAD+ + H2O (R05051, EC 1.2.1.88). Catalysed by RHH-type transcriptional regulator, proline utilization regulon repressor / proline dehydrogenase / delta 1-pyrroline-5-carboxylate dehydrogenase: putA.
* L-erythro-4-Hydroxyglutamate => (4R)-4-Hydroxy-2-oxoglutarate. L-erythro-4-Hydroxyglutamate + 2-Oxoglutarate <=> (4R)-4-Hydroxy-2-oxoglutarate + L-Glutamate (R05052, EC 2.6.1.1). Catalysed by aspartate aminotransferase: aatA (Ach5_20750), aatA (Ach5_37210).
* L-erythro-4-Hydroxyglutamate => (4R)-4-Hydroxy-2-oxoglutarate. D-Aspartate + (4R)-4-Hydroxy-2-oxoglutarate <=> Oxaloacetate + L-erythro-4-Hydroxyglutamate (R05053, EC 2.6.1.21). Catalysed by D-alanine transaminase: dat (Ach5_23800).
* L-1-Pyrroline-3-hydroxy-5-carboxylate => L-erythro-4-Hydroxyglutamate. L-1-Pyrroline-3-hydroxy-5-carboxylate + NAD+ + 2 H2O <=> L-erythro-4-Hydroxyglutamate + NADH + H+ (R04444, EC 1.2.1.88). Catalysed by RHH-type transcriptional regulator, proline utilization regulon repressor / proline dehydrogenase / delta 1-pyrroline-5-carboxylate dehydrogenase: putA.
* L-1-Pyrroline-3-hydroxy-5-carboxylate => L-erythro-4-Hydroxyglutamate. L-1-Pyrroline-3-hydroxy-5-carboxylate + NADP+ + 2 H2O <=> L-erythro-4-Hydroxyglutamate + NADPH + H+ (R04445, EC 1.2.1.88). Catalysed by RHH-type transcriptional regulator, proline utilization regulon repressor / proline dehydrogenase / delta 1-pyrroline-5-carboxylate dehydrogenase: putA.
* L-Ornithine <=> L-Proline. L-Ornithine <=> L-Proline + Ammonia (R00671, EC 4.3.1.12). Catalysed by ornithine cyclodeaminase: ocd (Ach5_37900), Ach5_51550.
* Peptide => L-Proline. Peptide + H2O <=> L-Proline + Peptide (R00135, EC 3.4.11.5). Catalysed by proline iminopeptidase: pip (Ach5_09870).
* trans-3-Hydroxy-L-proline => 1-Pyrroline-2-carboxylate. trans-3-Hydroxy-L-proline <=> 1-Pyrroline-2-carboxylate + H2O (R04374, EC 4.2.1.77). Catalysed by trans-L-3-hydroxyproline dehydratase: Ach5_44060.
* Carboxynorspermidine => Norspermidine. Carboxynorspermidine <=> Norspermidine + CO2 (R09082, EC 4.1.1.96). Catalysed by carboxynorspermidine decarboxylase: nspC.
* cis-3-Hydroxy-L-proline => 1-Pyrroline-2-carboxylate. cis-3-Hydroxy-L-proline <=> 1-Pyrroline-2-carboxylate + H2O (R11625, EC 4.2.1.171). Catalysed by cis-L-3-hydroxyproline dehydratase: Ach5_44050.

Modules complete in this genome
* Polyamine biosynthesis, arginine => ornithine => putrescine (M00134)
* Proline biosynthesis, glutamate => proline (M00015)
* Proline degradation, proline => glutamate (M00970)
